Cardiolipin Biosynthesis CL(18:0/22:6(4Z,7Z,10Z,13Z,16Z,19Z)/18:1(9Z)/18:4(6Z,9Z,12Z,15Z)) (SMP0213680)

Organism: Homo sapiens
Category: Metabolite Pathway / Metabolic

Reactions among these elements
1. Dihydroxyacetone phosphate + NADH => Glycerol 3-phosphate + NAD; catalysed by Glycerol-3-phosphate dehydrogenase [NAD(+)], cytoplasmic (GPD1)
2. LysoPA(18:0/0:0) + Docosahexaenoyl-CoA => PA(18:0/22:6(4Z,7Z,10Z,13Z,16Z,19Z)) + Coenzyme A; catalysed by 1-Acyl-sn-glycerol-3-phosphate acyltransferase epsilon (AGPAT5)
3. Cytidine triphosphate + PA(18:0/22:6(4Z,7Z,10Z,13Z,16Z,19Z)) => Pyrophosphate + CDP-DG(18:0/22:6(4Z,7Z,10Z,13Z,16Z,19Z)); catalysed by Phosphatidate cytidylyltransferase 2 (CDS2)
4. CDP-DG(18:0/22:6(4Z,7Z,10Z,13Z,16Z,19Z)) + Glycerol 3-phosphate => PGP(18:0/22:6(4Z,7Z,10Z,13Z,16Z,19Z)) + Cytidine monophosphate; catalysed by CDP-diacylglycerol--glycerol-3-phosphate 3-phosphatidyltransferase, mitochondrial (PGS1)

Proteins
Glycerol-3-phosphate dehydrogenase [NAD(+)], cytoplasmic (GPD1, P21695); 1-Acyl-sn-glycerol-3-phosphate acyltransferase epsilon (AGPAT5, Q9NUQ2); Phosphatidate cytidylyltransferase 2 (CDS2, O95674); CDP-diacylglycerol--glycerol-3-phosphate 3-phosphatidyltransferase, mitochondrial (PGS1, Q32NB8); Phosphatidylglycerophosphatase and protein-tyrosine phosphatase 1 (PTPMT1, Q8WUK0); Cardiolipin synthase (CRLS1, Q9UJA2); Glycerol-3-phosphate acyltransferase

Genes in the diagram
GPAM

Metabolites
CDP-DG(18:0/22:6(4Z,7Z,10Z,13Z,16Z,19Z)); Coenzyme A; Cytidine monophosphate; Cytidine triphosphate; Dihydroxyacetone phosphate; Docosahexaenoyl-CoA; Glycerol 3-phosphate; Heptadecanoyl-CoA; Hydrogen Ion; LysoPA(18:0/0:0); NAD; NADH; PA(18:0/22:6(4Z,7Z,10Z,13Z,16Z,19Z)); PG(16:0/16:0); PGP(18:0/22:6(4Z,7Z,10Z,13Z,16Z,19Z)); Phosphate; Pyrophosphate; Water

Summary
Cardiolipin (CL) is an important component of the inner mitochondrial membrane where it constitutes about 20% of the total lipid composition. It is essential for the optimal function of numerous enzymes that are involved in mitochondrial energy metabolism (Wikipedia). Cardiolipin biosynthesis occurs mainly in the mitochondria, but there also exists an alternative synthesis route for CDP-diacylglycerol that takes place in the endoplasmic reticulum. This second route may supplement this pathway. All membrane-localized enzymes are coloured dark green in the image. First, dihydroxyacetone phosphate (or glycerone phosphate) from glycolysis is used by the cytosolic enzyme glycerol-3-phosphate dehydrogenase [NAD(+)] to synthesize sn-glycerol 3-phosphate. Second, the mitochondrial outer membrane enzyme glycerol-3-phosphate acyltransferase esterifies an acyl-group to the sn-1 position of sn-glycerol 3-phosphate to form 1-acyl-sn-glycerol 3-phosphate (lysophosphatidic acid or LPA). Third, the enzyme 1-acyl-sn-glycerol-3-phosphate acyltransferase converts LPA into phosphatidic acid (PA or 1,2-diacyl-sn-glycerol 3-phosphate) by esterifying an acyl-group to the sn-2 position of the glycerol backbone. PA is then transferred to the inner mitochondrial membrane to continue cardiolipin synthesis. Fourth, magnesium-dependent phosphatidate cytidylyltransferase catalyzes the conversion of PA into CDP-diacylglycerol. Fifth, CDP-diacylglycerol--glycerol-3-phosphate 3-phosphatidyltransferase synthesizes phosphatidylglycerophosphate (PGP). Sixth, phosphatidylglycerophosphatase and protein-tyrosine phosphatase dephosphorylates PGP to form phosphatidylglycerol (PG). Last, cardiolipin synthase catalyzes the synthesis of cardiolipin by transferring a phosphatidyl group from a second CDP-diacylglycerol to PG. It requires a divalent metal cation cofactor.

References
PMID 16678169, PMID 21173190, PMID 22409430, PMID 18238778, PMID 24549054, PMID 7772607, PMID 14702039, PMID 17974005